Cardiolipin Biosynthesis CL(22:5(4Z,7Z,10Z,13Z,16Z)/22:5(4Z,7Z,10Z,13Z,16Z)/16:1(9Z)/18:2(9Z,12Z)) (SMP0254105)

Organism: Homo sapiens
Category: Metabolite Pathway / Metabolic

Summary
Cardiolipin (CL) is an important component of the inner mitochondrial membrane where it constitutes about 20% of the total lipid composition. It is essential for the optimal function of numerous enzymes that are involved in mitochondrial energy metabolism (Wikipedia). Cardiolipin biosynthesis occurs mainly in the mitochondria, but there also exists an alternative synthesis route for CDP-diacylglycerol that takes place in the endoplasmic reticulum. This second route may supplement this pathway. All membrane-localized enzymes are coloured dark green in the image. First, dihydroxyacetone phosphate (or glycerone phosphate) from glycolysis is used by the cytosolic enzyme glycerol-3-phosphate dehydrogenase [NAD(+)] to synthesize sn-glycerol 3-phosphate. Second, the mitochondrial outer membrane enzyme glycerol-3-phosphate acyltransferase esterifies an acyl-group to the sn-1 position of sn-glycerol 3-phosphate to form 1-acyl-sn-glycerol 3-phosphate (lysophosphatidic acid or LPA). Third, the enzyme 1-acyl-sn-glycerol-3-phosphate acyltransferase converts LPA into phosphatidic acid (PA or 1,2-diacyl-sn-glycerol 3-phosphate) by esterifying an acyl-group to the sn-2 position of the glycerol backbone. PA is then transferred to the inner mitochondrial membrane to continue cardiolipin synthesis. Fourth, magnesium-dependent phosphatidate cytidylyltransferase catalyzes the conversion of PA into CDP-diacylglycerol. Fifth, CDP-diacylglycerol--glycerol-3-phosphate 3-phosphatidyltransferase synthesizes phosphatidylglycerophosphate (PGP). Sixth, phosphatidylglycerophosphatase and protein-tyrosine phosphatase dephosphorylates PGP to form phosphatidylglycerol (PG). Last, cardiolipin synthase catalyzes the synthesis of cardiolipin by transferring a phosphatidyl group from a second CDP-diacylglycerol to PG. It requires a divalent metal cation cofactor.

References
PMID 16678169, PMID 21173190, PMID 22409430, PMID 18238778, PMID 24549054, PMID 7772607, PMID 14702039, PMID 17974005